One subsystem of 851.301 (emmamglass/Bacterial_Pathogens_GENRE_Database), a genome-scale metabolic model of Fusobacterium nucleatum: 7 reactions and 8 genes.
The model file names no subsystems; reactions are grouped by the subsystem or pathway that their identifiers have in BiGG, VMH, KEGG or MetaCyc, so a group may be only a fragment of its pathway.
Gene identifiers with a prefix, such as dga:DEGR_01000, appear to be sequence matches in KEGG and can belong to other species.

1. Biotin:CoA ligase (AMP-forming), EC 6.2.1.11, 6.3.4.10, 6.3.4.11
   BIOT + ATP -> Biotinyl-5-AMP + PPi  (cytosol)
   Genes: dga:DEGR_01000 or fhw:RN87_03530

2. Biotinyl-5'-AMP:apo-[carboxylase] ligase (AMP-forming), EC 6.3.4.10, 6.3.4.11, 6.3.4.15
   Apo-[carboxylase] + Biotinyl-5-AMP <-> Holo-[carboxylase] + AMP + 2 H+  (cytosol)
   Genes: dga:DEGR_01000 or fhw:RN87_03530

3. Pimelyl-[Acyl-Carrier Protein] Methyl Ester Hydrolase, EC 3.1.1.85
   O-[S-(6-methoxycarbonylhexanoyl)pantetheine-4'-phosphoryl]-L-serine(1-) residue + H2O <-> 7-Hydroxy-7-oxoheptanoyl-[acyl-carrier protein] + Methanol  (cytosol)
   Genes: fnc:HMPREF0946_00323

4. 6-Carboxyhexanoyl-Coa:L-Alanine C-Carboxyhexanoyltransferase (Decarboxylating), EC 2.3.1.47
   Pimeloyl-CoA + L-Alanine + H+ <-> 8-Amino-7-oxononanoate + CoA + CO2  (cytosol)
   Genes: fhw:RN87_07505

5. 7,8-diaminonanoate transaminase, EC 2.6.1.62
   S-Adenosyl-L-methionine + 8-Amino-7-oxononanoate <-> S-Adenosyl-4-methylthio-2-oxobutanoate + 7-8-Diaminononanoate  (cytosol)
   Genes: fhw:RN87_07895

6. 7,8-Diaminononanoate:carbon-dioxide cyclo-ligase, EC 6.3.3.3
   7-8-Diaminononanoate + ATP + CO2 -> Dethiobiotin + ADP + Phosphate + 3 H+  (cytosol)
   Genes: fhw:RN87_07890

7. S-Adenosyl-L-Methionine:Malonyl-Coa O-Methyltransferase, EC 2.1.1.197
   S-Adenosyl-L-methionine + Malonyl-CoA <-> Malonyl-CoA methyl ester + S-Adenosyl-homocysteine  (cytosol)
   Genes: cbn:CbC4_0593 or fnu:FN0851

Genes: dga:DEGR_01000, fhw:RN87_03530, fnc:HMPREF0946_00323, fhw:RN87_07890, fhw:RN87_07505, cbn:CbC4_0593, fnu:FN0851, fhw:RN87_07895

Subsystem: Biotin metabolism